One subsystem of miBC2022_Anaerotardibacter_muris_CLA_AA_M13-draft (thh32/MiMiC2), a genome-scale metabolic model of an organism or community that the file does not name: 3 reactions and 3 genes.

1. ATP:L-aspartate 4-phosphotransferase, EC 2.7.2.4
   ATP + L-Aspartate <-> ADP + 4-Phospho-L-aspartate  (cytosol)
   Genes: NODE_7_length_90798_cov_54.412892_68207_69397

2. L-Aspartate-4-semialdehyde:NADP+ oxidoreductase (phosphorylating), EC 1.2.1.11
   Phosphate + NADP + L-Aspartate4-semialdehyde <-> H+ + NADPH + 4-Phospho-L-aspartate  (cytosol)
   Genes: NODE_7_length_90798_cov_54.412892_69490_70524

3. L-Aspartate-4-semialdehyde hydro-lyase (adding pyruvate and cyclizing), EC 4.3.3.7, 4.2.1.52
   Pyruvate + L-Aspartate4-semialdehyde -> H+ + H2O + (2S,4S)-4-Hydroxy-2,3,4,5-tetrahydrodipicolinate  (cytosol)
   Genes: NODE_3_length_236490_cov_50.923722_136867_137739

Subsystem: dipicolinate biosynthesis